A KEGG organism pathway
Organism: Mycoplasma tauri (Prokaryotes > Bacteria > Mycoplasmatota > Mycoplasma)
Projected from a reference pathway through KEGG orthologs, so not all of it need apply to this organism.
Only part of this genome's gene assignments is listed here.

Reaction sequence 1 (genes listed for only part of it):
Step 1: Glycerone phosphate <=> D-Glyceraldehyde 3-phosphate. D-Glyceraldehyde 3-phosphate <=> Glycerone phosphate (R01015, EC 5.3.1.1). Catalysed by triosephosphate isomerase (TIM): tpiA (JS510_01130).
Step 2: D-Glyceraldehyde 3-phosphate <=> 3-Phospho-D-glyceroyl phosphate. D-Glyceraldehyde 3-phosphate + Orthophosphate + NAD+ <=> 3-Phospho-D-glyceroyl phosphate + NADH + H+ (R01061, EC 1.2.1.12). Catalysed by glyceraldehyde 3-phosphate dehydrogenase (phosphorylating): gap (JS510_00105).
Step 3: 3-Phospho-D-glyceroyl phosphate <=> 3-Phospho-D-glycerate. Reaction R01512.
Step 4: 3-Phospho-D-glycerate <=> 2-Phospho-D-glycerate. 2-Phospho-D-glycerate <=> 3-Phospho-D-glycerate (R01518, EC 5.4.2.12). Catalysed by 2,3-bisphosphoglycerate-independent phosphoglycerate mutase: JS510_03045.
Step 5: 2-Phospho-D-glycerate <=> Phosphoenolpyruvate. 2-Phospho-D-glycerate <=> Phosphoenolpyruvate + H2O (R00658, EC 4.2.1.11). Catalysed by enolase 1/2/3: eno (JS510_01545).
Step 6: Phosphoenolpyruvate => Pyruvate. ATP + Pyruvate <=> ADP + Phosphoenolpyruvate (R00200, EC 2.7.1.40). Catalysed by pyruvate kinase: pyk (JS510_02060).

Further reactions:
- D-Fructose 1,6-bisphosphate <=> D-Glyceraldehyde 3-phosphate. D-Fructose 1,6-bisphosphate <=> Glycerone phosphate + D-Glyceraldehyde 3-phosphate (R01068, EC 4.1.2.13). Catalysed by fructose-bisphosphate aldolase, class II: fba (JS510_00520).
- L-Aspartate => L-Asparagine. ATP + L-Aspartate + Ammonia <=> AMP + Diphosphate + L-Asparagine (R00483, EC 6.3.1.1). Catalysed by aspartate--ammonia ligase: JS510_00070.

The pathway described above: Biosynthesis of amino acids - Mycoplasma tauri
KEGG pathway mtau01230
Class: Pathway map

This map presents a modular architecture of the biosynthesis pathways of twenty amino acids, which may be viewed as consisting of the core part and its extensions. The core part is the KEGG module for conversion of three-carbon compounds from glyceraldehyde-3P to pyruvate, together with the pathways around serine and glycine. This KEGG module is the most conserved one in the KEGG MODULE database and is found in almost all the completely sequenced genomes. The extensions are the pathways containing the reaction modules RM001, RM033, RM032, and RM002 for biosynthesis of branched-chain amino acids (left) and basic amino acids (bottom), and the pathways for biosynthesis of histidine and aromatic amino acids (top right). It is interesting to note that the so-called essential amino acids that cannot be synthesized in human and other organisms generally appear in these extensions. Furthermore, the bottom extension of basic amino acids appears to be most divergent containing multiple pathways for lysine biosynthesis and multiple gene sets for arginine biosynthesis.

Modules complete in this genome:
- Glycolysis, core module involving three-carbon compounds (M00002)
